A KEGG organism pathway
Organism: Synechocystis sp. PCC 6803 PCC-N (Prokaryotes > Bacteria > Cyanobacteriota > Synechocystis)
Derived from the reference map by orthology, which does not show that the pathway is active here.

## Reactions
* L-Tyrosine => L-Tyrosyl-tRNA(Tyr). ATP + L-Tyrosine + tRNA(Tyr) <=> AMP + Diphosphate + L-Tyrosyl-tRNA(Tyr) (R02918, EC 6.1.1.1). Catalysed by tyrosyl-tRNA synthetase: tyrS (SYNPCCN_0592).
* L-Alanine => L-Alanyl-tRNA. ATP + L-Alanine + tRNA(Ala) <=> AMP + Diphosphate + L-Alanyl-tRNA (R03038, EC 6.1.1.7). Catalysed by alanyl-tRNA synthetase: alaS (SYNPCCN_1950).
* L-Arginine => L-Arginyl-tRNA(Arg). ATP + L-Arginine + tRNA(Arg) <=> AMP + Diphosphate + L-Arginyl-tRNA(Arg) (R03646, EC 6.1.1.19). Catalysed by arginyl-tRNA synthetase: argS (SYNPCCN_2868).
* L-Asparagine => L-Asparaginyl-tRNA(Asn). ATP + L-Asparagine + tRNA(Asn) <=> AMP + Diphosphate + L-Asparaginyl-tRNA(Asn) (R03648, EC 6.1.1.22). Catalysed by asparaginyl-tRNA synthetase: asnS (SYNPCCN_2879).
* L-Asparaginyl-tRNA(Asn) => L-Aspartyl-tRNA(Asn). L-Asparaginyl-tRNA(Asn) + L-Glutamate + Orthophosphate + ADP <=> L-Aspartyl-tRNA(Asn) + L-Glutamine + ATP + H2O (R04212, EC 6.3.5.6). Catalysed by aspartyl-tRNA(Asn)/glutamyl-tRNA(Gln) amidotransferase subunit A: gatA (SYNPCCN_1023); aspartyl-tRNA(Asn)/glutamyl-tRNA(Gln) amidotransferase subunit B: pet112 (SYNPCCN_1733); aspartyl-tRNA(Asn)/glutamyl-tRNA(Gln) amidotransferase subunit C: slr0033 (SYNPCCN_2828).
* L-Cysteine => L-Cysteinyl-tRNA(Cys). ATP + L-Cysteine + tRNA(Cys) <=> AMP + Diphosphate + L-Cysteinyl-tRNA(Cys) (R03650, EC 6.1.1.16). Catalysed by cysteinyl-tRNA synthetase: cysS (SYNPCCN_1849).
* Glutaminyl-tRNA => L-Glutamyl-tRNA(Gln). Glutaminyl-tRNA + L-Glutamate + Orthophosphate + ADP <=> L-Glutamyl-tRNA(Gln) + L-Glutamine + ATP + H2O (R03905, EC 6.3.5.7). Catalysed by aspartyl-tRNA(Asn)/glutamyl-tRNA(Gln) amidotransferase subunit A: gatA; aspartyl-tRNA(Asn)/glutamyl-tRNA(Gln) amidotransferase subunit B: pet112; aspartyl-tRNA(Asn)/glutamyl-tRNA(Gln) amidotransferase subunit C: slr0033.
* Glycine => Glycyl-tRNA(Gly). ATP + Glycine + tRNA(Gly) <=> AMP + Diphosphate + Glycyl-tRNA(Gly) (R03654, EC 6.1.1.14). Catalysed by glycyl-tRNA synthetase alpha chain: glyQ (SYNPCCN_2392); glycyl-tRNA synthetase beta chain: glyS (SYNPCCN_2252).
* L-Histidine => L-Histidyl-tRNA(His). ATP + L-Histidine + tRNA(His) <=> AMP + Diphosphate + L-Histidyl-tRNA(His) (R03655, EC 6.1.1.21). Catalysed by histidyl-tRNA synthetase: hisS (SYNPCCN_2206).
* L-Isoleucine => L-Isoleucyl-tRNA(Ile). ATP + L-Isoleucine + tRNA(Ile) <=> AMP + Diphosphate + L-Isoleucyl-tRNA(Ile) (R03656, EC 6.1.1.5). Catalysed by isoleucyl-tRNA synthetase: ileS (SYNPCCN_0970).
* L-Leucine => L-Leucyl-tRNA. ATP + L-Leucine + tRNA(Leu) <=> AMP + Diphosphate + L-Leucyl-tRNA (R03657, EC 6.1.1.4). Catalysed by leucyl-tRNA synthetase: leuS (SYNPCCN_0726).
* L-Lysine => L-Lysyl-tRNA. ATP + L-Lysine + tRNA(Lys) <=> AMP + Diphosphate + L-Lysyl-tRNA (R03658, EC 6.1.1.6). Catalysed by lysyl-tRNA synthetase, class II: lysS (SYNPCCN_0908).
* L-Methionine => L-Methionyl-tRNA. ATP + L-Methionine + tRNA(Met) <=> AMP + Diphosphate + L-Methionyl-tRNA (R03659, EC 6.1.1.10). Catalysed by methionyl-tRNA synthetase: metS (SYNPCCN_2406).
* L-Methionyl-tRNA + 10-Formyltetrahydrofolate <=> Tetrahydrofolate + N-Formylmethionyl-tRNA (R03940, EC 2.1.2.9). Catalysed by methionyl-tRNA formyltransferase: fmt (SYNPCCN_2336).
* L-Phenylalanine => L-Phenylalanyl-tRNA(Phe). ATP + L-Phenylalanine + tRNA(Phe) <=> AMP + Diphosphate + L-Phenylalanyl-tRNA(Phe) (R03660, EC 6.1.1.20). Catalysed by phenylalanyl-tRNA synthetase alpha chain: pheS (SYNPCCN_2363); phenylalanyl-tRNA synthetase beta chain: pheT (SYNPCCN_1814).
* L-Proline => L-Prolyl-tRNA(Pro). ATP + L-Proline + tRNA(Pro) <=> AMP + Diphosphate + L-Prolyl-tRNA(Pro) (R03661, EC 6.1.1.15). Catalysed by prolyl-tRNA synthetase: proS (SYNPCCN_1431).
* L-Serine => L-Seryl-tRNA(Ser). ATP + L-Serine + tRNA(Ser) <=> AMP + Diphosphate + L-Seryl-tRNA(Ser) (R03662, EC 6.1.1.11). Catalysed by seryl-tRNA synthetase: serS (SYNPCCN_0652).
* L-Threonine => L-Threonyl-tRNA(Thr). ATP + L-Threonine + tRNA(Thr) <=> AMP + Diphosphate + L-Threonyl-tRNA(Thr) (R03663, EC 6.1.1.3). Catalysed by threonyl-tRNA synthetase: thrS (SYNPCCN_2595).
* L-Tryptophan => L-Tryptophanyl-tRNA(Trp). ATP + L-Tryptophan + tRNA(Trp) <=> AMP + Diphosphate + L-Tryptophanyl-tRNA(Trp) (R03664, EC 6.1.1.2). Catalysed by tryptophanyl-tRNA synthetase: trpS (SYNPCCN_1123).
* L-Valine => L-Valyl-tRNA(Val). ATP + L-Valine + tRNA(Val) <=> AMP + Diphosphate + L-Valyl-tRNA(Val) (R03665, EC 6.1.1.9). Catalysed by valyl-tRNA synthetase: valS (SYNPCCN_2916).
* L-Aspartate => L-Aspartyl-tRNA(Asp). tRNA(Asp) + L-Aspartate + ATP <=> L-Aspartyl-tRNA(Asp) + Diphosphate + AMP (R05577, EC 6.1.1.12). Catalysed by aspartyl-tRNA synthetase: aspS (SYNPCCN_1333).
* L-Glutamate => L-Glutamyl-tRNA(Glu). tRNA(Glu) + L-Glutamate + ATP <=> L-Glutamyl-tRNA(Glu) + Diphosphate + AMP (R05578, EC 6.1.1.17). Catalysed by glutamyl-tRNA synthetase: gltX (SYNPCCN_2464).
* L-Serine => L-Seryl-tRNA(Sec). ATP + L-Serine + tRNA(Sec) <=> AMP + Diphosphate + L-Seryl-tRNA(Sec) (R08218, EC 6.1.1.11). Catalysed by seryl-tRNA synthetase: serS.

## Other genes on the map
* trnA (SYNPCCN_t0029): tRNA-Ala [K14218]
* trnA (SYNPCCN_t0027): tRNA-Ala [K14218]
* trnA (SYNPCCN_t0033): tRNA-Ala [K14218]
* trnR (SYNPCCN_t0020): tRNA-Arg [K14219]
* trnR (SYNPCCN_t0034): tRNA-Arg [K14219]
* trnR (SYNPCCN_t0007): tRNA-Arg [K14219]
* trnR (SYNPCCN_t0009): tRNA-Arg [K14219]
* trnN (SYNPCCN_t0025): tRNA-Asn [K14220]
* trnD (SYNPCCN_t0014): tRNA-Asp [K14221]
* trnC (SYNPCCN_t0036): tRNA-Cys [K14222]
* trnQ (SYNPCCN_t0024): tRNA-Gln [K14223]
* trnE (SYNPCCN_t0015): tRNA-Glu [K14224]
* trnG (SYNPCCN_t0018): tRNA-Gly [K14225]
* trnG (SYNPCCN_t0031): tRNA-Gly [K14225]
* trnG (SYNPCCN_t0037): tRNA-Gly [K14225]
* trnH (SYNPCCN_t0023): tRNA-His [K14226]
* trnIa (SYNPCCN_t0030): tRNA-Ile [K14227]
* trnIb (SYNPCCN_t0041): tRNA-Ile [K14227]
* trnL (SYNPCCN_t0040): tRNA-Leu [K14228]
* trnL (SYNPCCN_t0011): tRNA-Leu [K14228]
* trnL (SYNPCCN_t0013): tRNA-Leu [K14228]
* trnL (SYNPCCN_t0042): tRNA-Leu [K14228]
* trnL (SYNPCCN_t0008): tRNA-Leu [K14228]
* trnK (SYNPCCN_t0028): tRNA-Lys [K14229]
* trnI (SYNPCCN_t0019): tRNA-Ile [K14230]
* trnfM (SYNPCCN_t0035): tRNA-fMet [K14230]
* trnF (SYNPCCN_t0017): tRNA-Phe [K14231]
* trnP (SYNPCCN_t0016): tRNA-Pro [K14232]
* trnP (SYNPCCN_t0005): tRNA-Pro [K14232]
* trnP (SYNPCCN_t0002): tRNA-Pro [K14232]
* trnS (SYNPCCN_t0021): tRNA-Ser [K14233]
* trnS (SYNPCCN_t0022): tRNA-Ser [K14233]
* trnS (SYNPCCN_t0032): tRNA-Ser [K14233]
* trnS (SYNPCCN_t0003): tRNA-Ser [K14233]
* trnT (SYNPCCN_t0026): tRNA-Thr [K14234]
* trnT (SYNPCCN_t0004): tRNA-Thr [K14234]
* trnT (SYNPCCN_t0039): tRNA-Thr [K14234]
* trnW (SYNPCCN_t0010): tRNA-Trp [K14235]
* trnY (SYNPCCN_t0038): tRNA-Tyr [K14236]
* trnV (SYNPCCN_t0006): tRNA-Val [K14237]
* trnV (SYNPCCN_t0043): tRNA-Val [K14237]

Name of this pathway: Aminoacyl-tRNA biosynthesis - Synechocystis sp. PCC 6803 PCC-N
KEGG pathway sys00970
Class: Genetic Information Processing > Translation
